Metabolic pathways - Vagococcus fluvialis (part 5 of 5)
KEGG pathway vfv01100
Organism: Vagococcus fluvialis (Prokaryotes > Bacteria > Bacilli > Vagococcus)
Genes are placed on KEGG's reference pathway by orthology. The organism may not use every step.

[Further reactions]
sn-Glycerol 3-phosphate <=> 1-Acyl-sn-glycerol 3-phosphate. Acyl phosphate + sn-Glycerol 3-phosphate <=> 1-Acyl-sn-glycerol 3-phosphate + Orthophosphate (R12241, EC 2.3.1.275). Catalysed by acyl phosphate:glycerol-3-phosphate acyltransferase: plsY (K5K99_09115).
1,2-Diacyl-sn-glycerol <=> Phosphatidate. ATP + 1,2-Diacyl-sn-glycerol <=> ADP + Phosphatidate (R02240, EC 2.7.1.107). Catalysed by diacylglycerol kinase (ATP): K5K99_08830.
Diglucosyldiacylglycerol <=> Glycerophosphoglycoglycerolipid. Phosphatidylglycerol + Diglucosyldiacylglycerol <=> 1,2-Diacyl-sn-glycerol + Glycerophosphoglycoglycerolipid (R05081, EC 2.7.8.20). Catalysed by lipoteichoic acid synthase: K5K99_09005.
1,2-Diacyl-sn-glycerol <=> 1,2-Diacyl-3-alpha-D-glucosyl-sn-glycerol. UDP-glucose + 1,2-Diacyl-sn-glycerol <=> UDP + 1,2-Diacyl-3-alpha-D-glucosyl-sn-glycerol (R10850, EC 2.4.1.337). Catalysed by 1,2-diacylglycerol 3-alpha-glucosyltransferase: K5K99_13045.
alpha-Kojibiosyldiacylglycerol <=> Glycerophosphoglycoglycerolipid. Phosphatidylglycerol + alpha-Kojibiosyldiacylglycerol <=> 1,2-Diacyl-sn-glycerol + Glycerophosphoglycoglycerolipid (R10849, EC 2.7.8.20). Catalysed by lipoteichoic acid synthase: K5K99_09005.
N-Acetyl-D-glucosamine 6-phosphate <=> D-Glucosamine 6-phosphate. N-Acetyl-D-glucosamine 6-phosphate + H2O <=> D-Glucosamine 6-phosphate + Acetate (R02059, EC 3.5.1.25). Catalysed by N-acetylglucosamine-6-phosphate deacetylase: nagA (K5K99_13870).
N-Acetyl-D-glucosamine 6-phosphate <=> N-Acetyl-D-mannosamine 6-phosphate (R02087, EC 5.1.3.9). Catalysed by N-acylglucosamine-6-phosphate 2-epimerase: K5K99_05825.
N-Acetyl-D-glucosamine 6-phosphate <=> N-Acetylmuramic acid 6-phosphate. (R)-Lactate + N-Acetyl-D-glucosamine 6-phosphate <=> N-Acetylmuramic acid 6-phosphate + H2O (R08555, EC 4.2.1.126). Catalysed by N-acetylmuramic acid 6-phosphate etherase: murQ (K5K99_00975).
Lactosylceramide <=> Globotriaosylceramide. H2O + Globotriaosylceramide <=> D-Galactose + Lactosylceramide (R05961, EC 3.2.1.22). Catalysed by alpha-galactosidase: K5K99_02855.
Globotriaosylceramide <=> Globoside. H2O + Globoside <=> N-Acetyl-D-galactosamine + Globotriaosylceramide (R05963, EC 3.2.1.52). Catalysed by hexosaminidase: K5K99_04765.
GM3 <=> GM2. GM2 + H2O <=> GM3 + N-Acetyl-D-galactosamine (R06004, EC 3.2.1.52). Catalysed by hexosaminidase: K5K99_04765.
5-Dehydro-4-deoxy-D-glucuronate <=> (4S)-4,6-Dihydroxy-2,5-dioxohexanoate (R04383, EC 5.3.1.17). Catalysed by 4-deoxy-L-threo-5-hexosulose-uronate ketol-isomerase: kduI (K5K99_06045).
CDP-diacylglycerol <=> Phosphatidylglycerophosphate. CDP-diacylglycerol + sn-Glycerol 3-phosphate <=> CMP + Phosphatidylglycerophosphate (R01801, EC 2.7.8.5). Catalysed by CDP-diacylglycerol---glycerol-3-phosphate 3-phosphatidyltransferase: pgsA (K5K99_03690).
Phosphatidylglycerophosphate <=> Phosphatidylglycerol. Phosphatidylglycerophosphate + H2O <=> Phosphatidylglycerol + Orthophosphate (R02029, EC 3.1.3.27). Catalysed by phosphatidylglycerophosphatase: K5K99_07070.
Cardiolipin <=> Phosphatidylglycerol. 2 Phosphatidylglycerol <=> Cardiolipin + Glycerol (R07390, EC 2.7.8.-). Catalysed by cardiolipin synthase A/B: cls (K5K99_01350), cls (K5K99_11145).
D-Glucose 6-phosphate <=> D-Glucose. ATP + D-Glucose <=> ADP + D-Glucose 6-phosphate (R00299, EC 2.7.1.2). Catalysed by glucokinase: K5K99_10965.
D-Glucose 6-phosphate <=> D-Fructose 6-phosphate (R00771, EC 5.3.1.9). Catalysed by glucose-6-phosphate isomerase: K5K99_09035.
Lactosylceramide sulfate <=> Gangliotriaosylceramide-II3 sulfate. Gangliotriaosylceramide-II3 sulfate + H2O <=> Lactosylceramide sulfate + N-Acetyl-D-galactosamine (R12963, EC 3.2.1.52). Catalysed by hexosaminidase: K5K99_04765.
Glutathione disulfide <=> Glutathione. 2 Glutathione + NADP+ <=> Glutathione disulfide + NADPH + H+ (R00115, EC 1.8.1.7). Catalysed by glutathione reductase (NADPH): gor (K5K99_03390).
Glutathione disulfide <=> Glutathione. Hydrogen peroxide + 2 Glutathione <=> Glutathione disulfide + 2 H2O (R00274, EC 1.11.1.9). Catalysed by glutathione peroxidase: K5K99_11310.
L-Fuculose 1-phosphate <=> Glycerone phosphate. L-Fuculose 1-phosphate <=> Glycerone phosphate + (S)-Lactaldehyde (R02262, EC 4.1.2.17). Catalysed by L-fuculose-phosphate aldolase: K5K99_02640.
Peptide <=> L-Proline. Peptide + H2O <=> L-Proline + Peptide (R00135, EC 3.4.11.5). Catalysed by proline iminopeptidase: K5K99_06705.
4-Hydroxy-2-oxoglutarate <=> Glyoxylate. 4-Hydroxy-2-oxoglutarate <=> Pyruvate + Glyoxylate (R00470, EC 4.1.3.42). Catalysed by 2-dehydro-3-deoxyphosphogluconate aldolase / (4S)-4-hydroxy-2-oxoglutarate aldolase: K5K99_06060.
L-Asparagine <=> L-Aspartate. ATP + L-Aspartate + Ammonia <=> AMP + Diphosphate + L-Asparagine (R00483, EC 6.3.1.1). Catalysed by aspartate--ammonia ligase: asnA (K5K99_04080).
L-Asparagine <=> L-Aspartate. L-Asparagine + H2O <=> L-Aspartate + Ammonia (R00485, EC 3.5.1.1). Catalysed by L-asparaginase: K5K99_10410.
L-Asparagine <=> L-Aspartate. ATP + L-Aspartate + L-Glutamine + H2O <=> AMP + Diphosphate + L-Asparagine + L-Glutamate (R00578, EC 6.3.5.4). Catalysed by asparagine synthase (glutamine-hydrolysing): asnB (K5K99_06805).
ITP <=> IDP. ATP + IDP <=> ADP + ITP (R00722, EC 2.7.4.6). Catalysed by nucleoside-diphosphate kinase: ndk.
Ethanol <=> Acetaldehyde. Ethanol + NAD+ <=> Acetaldehyde + NADH + H+ (R00754, EC 1.1.1.1). Catalysed by acetaldehyde dehydrogenase / alcohol dehydrogenase: adhE.
D-Ribose <=> D-Ribose 5-phosphate. ATP + D-Ribose <=> ADP + D-Ribose 5-phosphate (R01051, EC 2.7.1.15). Catalysed by ribokinase: rbsK (K5K99_06605).
ADP-ribose <=> D-Ribose 5-phosphate. ADP-ribose + H2O <=> AMP + D-Ribose 5-phosphate (R01054, EC 3.6.1.13, 3.6.1.-). Catalysed by ADP-ribose diphosphatase: K5K99_07575.
Butanal <=> Butanoyl-CoA. Butanal + CoA + NAD+ <=> Butanoyl-CoA + NADH + H+ (R01172, EC 1.2.1.10). Catalysed by acetaldehyde dehydrogenase / alcohol dehydrogenase: adhE.
Butanoylphosphate <=> Butanoyl-CoA. Butanoyl-CoA + Orthophosphate <=> CoA + Butanoylphosphate (R01174, EC 2.3.1.19). Catalysed by phosphate butyryltransferase: K5K99_09825, K5K99_11305.
L-Asparagine <=> 2-Oxosuccinamate. L-Asparagine + 2-Oxo acid <=> 2-Oxosuccinamate + L-Amino acid (R01346, EC 2.6.1.14). Catalysed by asparagine---oxo-acid transaminase: K5K99_12655.
Acyl-[acyl-carrier protein] <=> trans-2,3-Dehydroacyl-[acyl-carrier protein]. Acyl-[acyl-carrier protein] + NADP+ <=> trans-2,3-Dehydroacyl-[acyl-carrier protein] + NADPH + H+ (R01404, EC 1.3.1.10). Catalysed by enoyl-[acyl-carrier protein] reductase I: fabI.
Butanoylphosphate <=> Butanoic acid. ATP + Butanoic acid <=> ADP + Butanoylphosphate (R01688, EC 2.7.2.7). Catalysed by butyrate kinase: buk (K5K99_09820), buk (K5K99_11300).
Butanoic acid <=> Butanoyl-CoA. Butanoyl-CoA + Acetate <=> Butanoic acid + Acetyl-CoA (R01179, EC 2.8.3.8). Catalysed by acetate CoA/acetoacetate CoA-transferase alpha subunit: K5K99_01670; acetate CoA/acetoacetate CoA-transferase beta subunit: K5K99_01665.
(R)-S-Lactoylglutathione <=> (R)-Lactate. (R)-S-Lactoylglutathione + H2O <=> Glutathione + (R)-Lactate (R01736, EC 3.1.2.6). Catalysed by hydroxyacylglutathione hydrolase: K5K99_10835.
O-Acetyl-L-homoserine <=> L-Homoserine. Acetyl-CoA + L-Homoserine <=> CoA + O-Acetyl-L-homoserine (R01776, EC 2.3.1.31). Catalysed by homoserine O-acetyltransferase/O-succinyltransferase: K5K99_00335.
Imidazole-4-acetaldehyde <=> Imidazole-4-acetate. Imidazole-4-acetaldehyde + NAD+ + H2O <=> Imidazole-4-acetate + NADH + H+ (R04065, EC 1.2.1.3). Catalysed by aldehyde dehydrogenase (NAD+): K5K99_11060, K5K99_11835.
D-Mannitol 1-phosphate <=> D-Fructose 6-phosphate. D-Mannitol 1-phosphate + NAD+ <=> D-Fructose 6-phosphate + NADH + H+ (R00758, EC 1.1.1.17). Catalysed by mannitol-1-phosphate 5-dehydrogenase: K5K99_06685.
(S)-Lactaldehyde <=> Methylglyoxal. (S)-Lactaldehyde + NADP+ <=> Methylglyoxal + NADPH + H+ (R02260, EC 1.1.1.283). Catalysed by methylglyoxal/glyoxal reductase: K5K99_01770.
(S)-Lactaldehyde <=> Methylglyoxal. (S)-Lactaldehyde + NAD+ <=> Methylglyoxal + NADH + H+ (R10715, EC 1.1.1.6). Catalysed by glycerol dehydrogenase: K5K99_04835.
Nicotinamide-beta-riboside <=> Nicotinamide. Nicotinamide-beta-riboside + Orthophosphate <=> Nicotinamide + alpha-D-Ribose 1-phosphate (R02294, EC 2.4.2.1). Catalysed by purine-nucleoside phosphorylase: K5K99_02690; purine-nucleoside phosphorylase: deoD.
Nicotinamide D-ribonucleotide <=> NAD+. ATP + Nicotinamide D-ribonucleotide <=> Diphosphate + NAD+ (R00137, EC 2.7.7.18). Catalysed by nicotinate-nucleotide adenylyltransferase: K5K99_07085.
Deoxycytidine <=> Deoxyuridine. Deoxycytidine + H2O <=> Deoxyuridine + Ammonia (R02485, EC 3.5.4.5). Catalysed by cytidine deaminase: K5K99_02660.
Deoxyuridine <=> dUMP. ATP + Deoxyuridine <=> ADP + dUMP (R02099, EC 2.7.1.21). Catalysed by thymidine kinase: K5K99_07635.
Deoxyuridine <=> Uracil. Deoxyuridine + Orthophosphate <=> Uracil + 2-Deoxy-D-ribose 1-phosphate (R02484, EC 2.4.2.2, 2.4.2.1). Catalysed by pyrimidine-nucleoside phosphorylase: K5K99_02655; purine-nucleoside phosphorylase: K5K99_02690; purine-nucleoside phosphorylase: deoD.
(R)-S-Lactoylglutathione <=> Methylglyoxal. (R)-S-Lactoylglutathione <=> Glutathione + Methylglyoxal (R02530, EC 4.4.1.5). Catalysed by lactoylglutathione lyase: K5K99_12690.
Mannitol <=> D-Mannitol 1-phosphate. Protein N(pi)-phospho-L-histidine + Mannitol <=> Protein histidine + D-Mannitol 1-phosphate (R02704, EC 2.7.1.197). Catalysed by mannitol PTS system EIIA component: K5K99_06670, K5K99_06680; mannitol PTS system EIICBA or EIICB component: K5K99_06660, K5K99_06675.
beta-D-Fructose 6-phosphate <=> alpha-D-Glucose 6-phosphate. alpha-D-Glucose 6-phosphate <=> beta-D-Fructose 6-phosphate (R02740, EC 5.3.1.9). Catalysed by glucose-6-phosphate isomerase: K5K99_09035.
2-Deoxy-D-ribose 1-phosphate <=> 2-Deoxy-D-ribose 5-phosphate (R02749, EC 5.4.2.7). Catalysed by phosphopentomutase: deoB.
2-Deoxy-D-ribose 5-phosphate <=> D-Glyceraldehyde 3-phosphate. 2-Deoxy-D-ribose 5-phosphate <=> D-Glyceraldehyde 3-phosphate + Acetaldehyde (R01066, EC 4.1.2.4). Catalysed by deoxyribose-phosphate aldolase: deoC (K5K99_11675).
2-Deoxy-D-ribose 5-phosphate <=> Deoxyribose. 2-Deoxy-D-ribose 5-phosphate + ADP <=> Deoxyribose + ATP (R02750, EC 2.7.1.15). Catalysed by ribokinase: rbsK.
3-Oxoacyl-[acyl-carrier protein] <=> (3R)-3-Hydroxyacyl-[acyl-carrier protein]. (3R)-3-Hydroxyacyl-[acyl-carrier protein] + NADP+ <=> 3-Oxoacyl-[acyl-carrier protein] + NADPH + H+ (R02767, EC 1.1.1.100). Catalysed by 3-oxoacyl-[acyl-carrier protein] reductase: fabG, K5K99_01850, K5K99_03700.
(3R)-3-Hydroxyacyl-[acyl-carrier protein] <=> trans-2,3-Dehydroacyl-[acyl-carrier protein]. (3R)-3-Hydroxyacyl-[acyl-carrier protein] <=> trans-2,3-Dehydroacyl-[acyl-carrier protein] + H2O (R10208, EC 4.2.1.59). Catalysed by 3-hydroxyacyl-[acyl-carrier-protein] dehydratase: fabZ.
UDP-N-acetylmuramoyl-L-alanine <=> UDP-N-acetylmuramoyl-L-alanyl-D-glutamate. ATP + UDP-N-acetylmuramoyl-L-alanine + D-Glutamate <=> ADP + Orthophosphate + UDP-N-acetylmuramoyl-L-alanyl-D-glutamate (R02783, EC 6.3.2.9). Catalysed by UDP-N-acetylmuramoylalanine--D-glutamate ligase: murD (K5K99_13965).
UDP-N-acetylmuramoyl-L-alanyl-gamma-D-glutamyl-L-lysine <=> UDPMurNAc(oyl-L-Ala-D-gamma-Glu-L-Lys-D-Ala-D-Ala). ATP + UDP-N-acetylmuramoyl-L-alanyl-gamma-D-glutamyl-L-lysine + D-Alanyl-D-alanine <=> ADP + Orthophosphate + UDPMurNAc(oyl-L-Ala-D-gamma-Glu-L-Lys-D-Ala-D-Ala) (R04573, EC 6.3.2.10). Catalysed by UDP-N-acetylmuramoyl-tripeptide--D-alanyl-D-alanine ligase: K5K99_01255.
UDPMurNAc(oyl-L-Ala-D-gamma-Glu-L-Lys-D-Ala-D-Ala) <=> MurAc(oyl-L-Ala-D-gamma-Glu-L-Lys-D-Ala-D-Ala)-diphospho-undecaprenol. UDPMurNAc(oyl-L-Ala-D-gamma-Glu-L-Lys-D-Ala-D-Ala) + di-trans,poly-cis-Undecaprenyl phosphate <=> UMP + MurAc(oyl-L-Ala-D-gamma-Glu-L-Lys-D-Ala-D-Ala)-diphospho-undecaprenol (R05629, EC 2.7.8.13). Catalysed by phospho-N-acetylmuramoyl-pentapeptide-transferase: mraY.
MurAc(oyl-L-Ala-D-gamma-Glu-L-Lys-D-Ala-D-Ala)-diphospho-undecaprenol <=> Undecaprenyl-diphospho-N-acetylmuramoyl-(N-acetylglucosamine)-L-alanyl-gamma-D-glutamyl-L-lysyl-D-alanyl-D-alanine. MurAc(oyl-L-Ala-D-gamma-Glu-L-Lys-D-Ala-D-Ala)-diphospho-undecaprenol + UDP-N-acetyl-alpha-D-glucosamine <=> Undecaprenyl-diphospho-N-acetylmuramoyl-(N-acetylglucosamine)-L-alanyl-gamma-D-glutamyl-L-lysyl-D-alanyl-D-alanine + UDP (R05662, EC 2.4.1.227). Catalysed by UDP-N-acetylglucosamine--N-acetylmuramyl-(pentapeptide) pyrophosphoryl-undecaprenol N-acetylglucosamine transferase: murG.
Undecaprenyl-diphospho-N-acetylmuramoyl-(N-acetylglucosamine)-L-alanyl-gamma-D-glutamyl-L-lysyl-D-alanyl-D-alanine <=> Undecaprenyl-diphospho-N-acetylmuramoyl-(N-acetylglucosamine)-L-alanyl-D-isoglutaminyl-L-lysyl-D-alanyl-D-alanine. ATP + Undecaprenyl-diphospho-N-acetylmuramoyl-(N-acetylglucosamine)-L-alanyl-gamma-D-glutamyl-L-lysyl-D-alanyl-D-alanine + Ammonia <=> ADP + Orthophosphate + Undecaprenyl-diphospho-N-acetylmuramoyl-(N-acetylglucosamine)-L-alanyl-D-isoglutaminyl-L-lysyl-D-alanyl-D-alanine (R05030, EC 6.3.5.13). Catalysed by lipid II isoglutaminyl synthase (glutamine-hydrolysing): K5K99_07870; lipid II isoglutaminyl synthase (glutamine-hydrolysing): K5K99_07875.
Pantetheine <=> Pantetheine 4'-phosphate. ATP + Pantetheine <=> ADP + Pantetheine 4'-phosphate (R02971, EC 2.7.1.33). Catalysed by type I pantothenate kinase: coaA.
3-Mercaptolactate <=> Mercaptopyruvate. 3-Mercaptolactate + NAD+ <=> Mercaptopyruvate + NADH + H+ (R03104, EC 1.1.1.27). Catalysed by L-lactate dehydrogenase: K5K99_02420, K5K99_03130.
UDP-N-acetylmuramoyl-L-alanine <=> UDP-N-acetylmuramate. ATP + UDP-N-acetylmuramate + L-Alanine <=> ADP + Orthophosphate + UDP-N-acetylmuramoyl-L-alanine (R03193, EC 6.3.2.8). Catalysed by UDP-N-acetylmuramate--alanine ligase: murC (K5K99_09060).
4-Trimethylammoniobutanal <=> 4-Trimethylammoniobutanoate. 4-Trimethylammoniobutanal + NAD+ + H2O <=> 4-Trimethylammoniobutanoate + NADH + H+ (R03283, EC 1.2.1.3). Catalysed by aldehyde dehydrogenase (NAD+): K5K99_11060, K5K99_11835.
2',3'-Cyclic AMP <=> 3'-AMP. 2',3'-Cyclic AMP + H2O <=> 3'-AMP (R03537, EC 3.1.4.16). Catalysed by 2',3'-cyclic-nucleotide 2'-phosphodiesterase / 3'-nucleotidase: K5K99_09170; 2',3'-cyclic-nucleotide 2'-phosphodiesterase: K5K99_00750.
3'-AMP <=> Adenosine. 3'-AMP + H2O <=> Adenosine + Orthophosphate (R01562, EC 3.1.3.6). Catalysed by 2',3'-cyclic-nucleotide 2'-phosphodiesterase / 3'-nucleotidase: K5K99_09170.
2',3'-Cyclic UMP <=> 3'-UMP. 2',3'-Cyclic UMP + H2O <=> 3'-UMP (R03538, EC 3.1.4.16). Catalysed by 2',3'-cyclic-nucleotide 2'-phosphodiesterase / 3'-nucleotidase: K5K99_09170; 2',3'-cyclic-nucleotide 2'-phosphodiesterase: K5K99_00750.
3'-UMP <=> Uridine. 3'-UMP + H2O <=> Uridine + Orthophosphate (R01877, EC 3.1.3.6). Catalysed by 2',3'-cyclic-nucleotide 2'-phosphodiesterase / 3'-nucleotidase: K5K99_09170.
Carbamate <=> Carbamoyl phosphate. ATP + Carbamate <=> ADP + Carbamoyl phosphate (R01395, EC 2.7.2.2, 6.3.5.5). Catalysed by carbamate kinase: arcC; carbamoyl-phosphate synthase large subunit: carB; carbamoyl-phosphate synthase small subunit: K5K99_09275.
D-Allose 6-phosphate <=> D-Allulose 6-phosphate (R09030, EC 5.3.1.6). Catalysed by ribose 5-phosphate isomerase B: rpiB.
L-Selenocysteine <=> L-Alanine + Hydrogen selenide. L-Selenocysteine + Reduced acceptor <=> Hydrogen selenide + L-Alanine + Acceptor (R03599, EC 4.4.1.16). Catalysed by cysteine desulfurase / selenocysteine lyase: K5K99_11645.
Selenophosphoric acid <=> L-Selenocysteinyl-tRNA(Sec). L-Seryl-tRNA(Sec) + Selenophosphoric acid <=> L-Selenocysteinyl-tRNA(Sec) + Orthophosphate (R08219, EC 2.9.1.1). Catalysed by L-seryl-tRNA(Ser) seleniumtransferase: K5K99_07745.
Glutaminyl-tRNA <=> L-Glutamyl-tRNA(Gln). Glutaminyl-tRNA + L-Glutamate + Orthophosphate + ADP <=> L-Glutamyl-tRNA(Gln) + L-Glutamine + ATP + H2O (R03905, EC 6.3.5.7). Catalysed by aspartyl-tRNA(Asn)/glutamyl-tRNA(Gln) amidotransferase subunit A: gatA (K5K99_08820); aspartyl-tRNA(Asn)/glutamyl-tRNA(Gln) amidotransferase subunit B: gatB (K5K99_08825); aspartyl-tRNA(Asn)/glutamyl-tRNA(Gln) amidotransferase subunit C: gatC (K5K99_08815).
L-Glutamyl-tRNA(Gln) <=> L-Glutamate. ATP + L-Glutamate + tRNA(Gln) <=> AMP + Diphosphate + L-Glutamyl-tRNA(Gln) (R03651, EC 6.1.1.24). Catalysed by nondiscriminating glutamyl-tRNA synthetase: gltX.
2',3'-Cyclic CMP <=> 3'-CMP. 2',3'-Cyclic CMP + H2O <=> 3'-CMP (R03929, EC 3.1.4.16). Catalysed by 2',3'-cyclic-nucleotide 2'-phosphodiesterase / 3'-nucleotidase: K5K99_09170; 2',3'-cyclic-nucleotide 2'-phosphodiesterase: K5K99_00750.
3'-CMP <=> Cytidine. 3'-CMP + H2O <=> Cytidine + Orthophosphate (R02370, EC 3.1.3.6). Catalysed by 2',3'-cyclic-nucleotide 2'-phosphodiesterase / 3'-nucleotidase: K5K99_09170.
Globoside <=> alpha-D-Galactosyl-(1->4)-beta-D-galactosyl-(1->4)-beta-D-glucosyl-(1<->1)-ceramide. alpha-D-Galactosyl-(1->4)-beta-D-galactosyl-(1->4)-beta-D-glucosyl-(1<->1)-ceramide + N-Acetyl-D-galactosamine <=> Globoside + H2O (R04184, EC 3.2.1.52). Catalysed by hexosaminidase: K5K99_04765.
alpha-D-Galactosyl-(1->4)-beta-D-galactosyl-(1->4)-beta-D-glucosyl-(1<->1)-ceramide <=> Lactosylceramide. alpha-D-Galactosyl-(1->4)-beta-D-galactosyl-(1->4)-beta-D-glucosyl-(1<->1)-ceramide + H2O <=> D-Galactose + Lactosylceramide (R03618, EC 3.2.1.22). Catalysed by alpha-galactosidase: K5K99_02855.
2-Methylbut-2-enoyl-CoA <=> (S)-2-Methylbutanoyl-CoA. (S)-2-Methylbutanoyl-CoA + Acceptor <=> 2-Methylbut-2-enoyl-CoA + Reduced acceptor (R03172, EC 1.3.8.1). Catalysed by butyryl-CoA dehydrogenase: K5K99_07325.
N-Acetyl-D-galactosaminyl-(N-acetylneuraminyl)-D-galactosyl-D-glucosylceramide <=> GM3. N-Acetyl-D-galactosaminyl-(N-acetylneuraminyl)-D-galactosyl-D-glucosylceramide + H2O <=> GM3 + N-Acetyl-D-galactosamine (R04586, EC 3.2.1.52). Catalysed by hexosaminidase: K5K99_04765.
5-Hydroxyindoleacetaldehyde <=> 5-Hydroxyindoleacetate. 5-Hydroxyindoleacetaldehyde + NAD+ + H2O <=> 5-Hydroxyindoleacetate + H+ + NADH (R04903, EC 1.2.1.3). Catalysed by aldehyde dehydrogenase (NAD+): K5K99_11060, K5K99_11835.
L-Selenocystathionine <=> Selenohomocysteine. L-Selenocystathionine + H2O <=> Selenohomocysteine + Ammonia + Pyruvate (R04941, EC 4.4.1.13). Catalysed by cysteine-S-conjugate beta-lyase: K5K99_00200, K5K99_05880; cysteine-S-conjugate beta-lyase: K5K99_07515, K5K99_12585.
L-Selenomethionine <=> Selenomethionyl-tRNA(Met). ATP + L-Selenomethionine + tRNA(Met) <=> AMP + Diphosphate + Selenomethionyl-tRNA(Met) (R04773, EC 6.1.1.10). Catalysed by methionyl-tRNA synthetase: metG (K5K99_00900).
GA2 <=> Lactosylceramide. GA2 + H2O <=> Lactosylceramide + N-Acetyl-D-galactosamine (R03492, EC 3.2.1.52). Catalysed by hexosaminidase: K5K99_04765.
2',3'-Cyclic GMP <=> Guanosine 3'-phosphate. 2',3'-Cyclic GMP + H2O <=> Guanosine 3'-phosphate (R05135, EC 3.1.4.16). Catalysed by 2',3'-cyclic-nucleotide 2'-phosphodiesterase / 3'-nucleotidase: K5K99_09170; 2',3'-cyclic-nucleotide 2'-phosphodiesterase: K5K99_00750.
Guanosine 3'-phosphate <=> Guanosine. Guanosine 3'-phosphate + H2O <=> Guanosine + Orthophosphate (R02148, EC 3.1.3.6). Catalysed by 2',3'-cyclic-nucleotide 2'-phosphodiesterase / 3'-nucleotidase: K5K99_09170.
trans-3-Chloroacrylic acid <=> trans-3-Chloroallyl aldehyde. trans-3-Chloroallyl aldehyde + H2O <=> trans-3-Chloroacrylic acid + 2 H+ (R05237, EC 1.2.1.3). Catalysed by aldehyde dehydrogenase (NAD+): K5K99_11060, K5K99_11835.
trans-3-Chloroallyl aldehyde <=> trans-3-Chloro-2-propene-1-ol. trans-3-Chloro-2-propene-1-ol + NAD+ <=> trans-3-Chloroallyl aldehyde + NADH + H+ (R05233, EC 1.1.1.1). Catalysed by acetaldehyde dehydrogenase / alcohol dehydrogenase: adhE.
cis-3-Chloroacrylic acid <=> cis-3-Chloroallyl aldehyde. cis-3-Chloroallyl aldehyde + H2O <=> cis-3-Chloroacrylic acid + 2 H+ (R05238, EC 1.2.1.3). Catalysed by aldehyde dehydrogenase (NAD+): K5K99_11060, K5K99_11835.
cis-3-Chloroallyl aldehyde <=> cis-3-Chloro-2-propene-1-ol. cis-3-Chloro-2-propene-1-ol + NAD+ <=> cis-3-Chloroallyl aldehyde + NADH + H+ (R05234, EC 1.1.1.1). Catalysed by acetaldehyde dehydrogenase / alcohol dehydrogenase: adhE.
Chloroacetic acid <=> Chloroacetaldehyde. Chloroacetaldehyde + NAD+ + H2O <=> Chloroacetic acid + NADH + H+ (R05286, EC 1.2.1.3). Catalysed by aldehyde dehydrogenase (NAD+): K5K99_11060, K5K99_11835.
Chloroacetic acid <=> Glycolate. Chloroacetic acid + H2O <=> Glycolate + Hydrochloric acid (R05287, EC 3.8.1.2). Catalysed by 2-haloacid dehalogenase: K5K99_00850.
4-Chlorocatechol <=> 5-Chloro-2-hydroxymuconic semialdehyde. 4-Chlorocatechol + Oxygen <=> 5-Chloro-2-hydroxymuconic semialdehyde (R05406, EC 1.13.11.2). Catalysed by catechol 2,3-dioxygenase: K5K99_07845, K5K99_12975.
D-Sorbitol <=> Sorbitol 6-phosphate. Protein N(pi)-phospho-L-histidine + D-Sorbitol <=> Protein histidine + Sorbitol 6-phosphate (R05820, EC 2.7.1.198). Catalysed by glucitol/sorbitol PTS system EIIA component: K5K99_06300, K5K99_07620; glucitol/sorbitol PTS system EIIB component: K5K99_06295; glucitol/sorbitol PTS system EIIC component: K5K99_06290.
Sorbitol 6-phosphate <=> D-Fructose 6-phosphate. Sorbitol 6-phosphate + NAD+ <=> D-Fructose 6-phosphate + NADH + H+ (R07133, EC 1.1.1.140). Catalysed by sorbitol-6-phosphate 2-dehydrogenase: K5K99_06275.
(R)-Lipoate <=> Lipoyl-AMP. ATP + (R)-Lipoate <=> Diphosphate + Lipoyl-AMP (R07770, EC 6.3.1.20). Catalysed by lipoate---protein ligase: K5K99_04990.
N-Acetyl-D-galactosamine <=> N-Acetyl-D-galactosamine 6-phosphate. N-Acetyl-D-galactosamine + Protein N(pi)-phospho-L-histidine <=> N-Acetyl-D-galactosamine 6-phosphate + Protein histidine (R08366, EC 2.7.1.-). Catalysed by N-acetylgalactosamine PTS system EIIA component: K5K99_06100; N-acetylgalactosamine PTS system EIIB component: K5K99_06085; N-acetylgalactosamine PTS system EIIC component: K5K99_06090; N-acetylgalactosamine PTS system EIID component: K5K99_06095, K5K99_06145.
D-Galactosamine <=> D-Galactosamine 6-phosphate. D-Galactosamine + Protein N(pi)-phospho-L-histidine <=> D-Galactosamine 6-phosphate + Protein histidine (R08367, EC 2.7.1.-). Catalysed by N-acetylgalactosamine PTS system EIIA component: K5K99_06100.
scyllo-Inositol <=> 2,4,6/3,5-Pentahydroxycyclohexanone. scyllo-Inositol + NADP+ <=> 2,4,6/3,5-Pentahydroxycyclohexanone + NADPH + H+ (R09954, EC 1.1.1.-). Catalysed by scyllo-inositol 2-dehydrogenase (NADP+): K5K99_05905.
Maltose 6'-phosphate <=> Maltose. Maltose 6'-phosphate + H2O <=> Maltose + Orthophosphate (R10486, EC 3.1.3.90). Catalysed by maltose 6'-phosphate phosphatase: K5K99_03920.
Propane-1,2-diol <=> Hydroxyacetone. Propane-1,2-diol + NAD+ <=> Hydroxyacetone + NADH + H+ (R10717, EC 1.1.1.6). Catalysed by glycerol dehydrogenase: K5K99_04835.
(S)-2-Aminobutanoate <=> 2-Oxobutanoate. (S)-2-Aminobutanoate + 2-Oxoglutarate <=> 2-Oxobutanoate + L-Glutamate (R10991, EC 2.6.1.42). Catalysed by branched-chain amino acid aminotransferase: K5K99_07150.
(R)-Lipoate <=> Enzyme N6-(lipoyl)lysine. ATP + (R)-Lipoate + [Lipoyl-carrier protein]-L-lysine <=> Protein N6-(lipoyl)lysine + AMP + Diphosphate (R11143, EC 6.3.1.20). Catalysed by lipoate---protein ligase: K5K99_04990.
Acyl-[acyl-carrier protein] <=> Acyl phosphate. Acyl-[acyl-carrier protein] + Orthophosphate <=> Acyl phosphate + Acyl-carrier protein (R12240, EC 2.3.1.274). Catalysed by phosphate acyltransferase: plsX (K5K99_01130).
(R)-Lipoate <=> Lipoylprotein. ATP + (R)-Lipoate + Glycine cleavage system H <=> Lipoylprotein + AMP + Diphosphate (R12433, EC 6.3.1.20). Catalysed by lipoate---protein ligase: K5K99_04990.
Dihydrolipoate <=> Dihydrolipoyl-AMP. ATP + Dihydrolipoate <=> Dihydrolipoyl-AMP + Diphosphate (R12434). Catalysed by lipoate---protein ligase: K5K99_04990.
Acyl-[acyl-carrier protein] + Malonyl-[acyl-carrier protein] <=> 3-Oxoacyl-[acyl-carrier protein] + CO2 + Acyl-carrier protein (R02768, EC 2.3.1.179). Catalysed by 3-oxoacyl-[acyl-carrier-protein] synthase II: fabF.

[Other genes on the map]
K5K99_11010: penicillin-binding protein 2 [K00687]
atpB (K5K99_12240): F0F1 ATP synthase subunit A [K02108]
atpF (K5K99_12230): F0F1 ATP synthase subunit B [K02109]
atpE (K5K99_12235): ATP synthase F0 subunit C [K02110]
atpA (K5K99_12220): F0F1 ATP synthase subunit alpha [K02111; EC 7.1.2.2, 7.2.2.1]
atpD (K5K99_12210): F0F1 ATP synthase subunit beta [K02112; EC 7.1.2.2, 7.2.2.1]
K5K99_12225: F0F1 ATP synthase subunit delta [K02113]
K5K99_12205: F0F1 ATP synthase subunit epsilon [K02114]
K5K99_12215: F0F1 ATP synthase subunit gamma [K02115]
K5K99_03080: V-type ATP synthase subunit A [K02117; EC 7.1.2.2, 7.2.2.1]
K5K99_03085: V-type ATP synthase subunit B [K02118]
K5K99_03070: V-type ATPase subunit [K02119]
K5K99_03090: V-type ATP synthase subunit D [K02120]
K5K99_03065: hypothetical protein [K02121]
K5K99_03075: V-type ATP synthase subunit F [K02122]
K5K99_03055: V-type ATP synthase subunit I [K02123]
K5K99_03060: V-type ATP synthase subunit K [K02124]
K5K99_08280: glucosamine-6-phosphate deaminase [K02564; EC 3.5.99.6]
K5K99_08375: penicillin-binding protein [K03693]
K5K99_02610: NAD(P)/FAD-dependent oxidoreductase [K03885; EC 1.6.5.9]
K5K99_04700: NAD(P)/FAD-dependent oxidoreductase [K03885; EC 1.6.5.9]
K5K99_07680: PBP1A family penicillin-binding protein [K05366; EC 2.4.99.28, 3.4.16.4]
K5K99_02410: D-alanyl-D-alanine carboxypeptidase [K07258; EC 3.4.16.4]
K5K99_02735: serine hydrolase [K07258; EC 3.4.16.4]
K5K99_13770: M15 family metallopeptidase [K07260; EC 3.4.17.14]
K5K99_01295: PBP1A family penicillin-binding protein [K12555; EC 2.4.99.28, 3.4.16.4]
K5K99_13975: penicillin-binding protein 2 [K12556]
K5K99_09455: penicillin-binding transpeptidase domain-containing protein [K18149]
K5K99_14595: penicillin-binding transpeptidase domain-containing protein [K18149]
vanXY (K5K99_04110): D,D-carboxypeptidase/D,D-dipeptidase VanXY [K18866; EC 3.4.13.22, 3.4.17.14]
tdc (K5K99_04370): tyrosine decarboxylase [K22330; EC 4.1.1.25]

[Modules complete in this genome]
Lysine biosynthesis, DAP dehydrogenase pathway, aspartate => lysine (M00526)
Cysteine biosynthesis, serine => cysteine (M00021)
C10-C20 isoprenoid biosynthesis, bacteria (M00364)
De novo purine biosynthesis, PRPP + glutamine => IMP (M00048)
Adenine ribonucleotide biosynthesis, IMP => ADP,ATP (M00049)
Guanine ribonucleotide biosynthesis, IMP => GDP,GTP (M00050)
Pyrimidine ribonucleotide biosynthesis, UMP => UDP/UTP,CDP/CTP (M00052)
Deoxyribonucleotide biosynthesis, ADP/GDP/CDP/UDP => dATP/dGTP/dCTP/dUTP (M00053)
C1-unit interconversion, prokaryotes (M00140)
Histidine degradation, histidine => N-formiminoglutamate => glutamate (M00045)
Glycolysis, core module involving three-carbon compounds (M00002)
PRPP biosynthesis, ribose-5P => PRPP (M00005)
Pentose phosphate pathway, oxidative phase, glucose-6P => ribulose-5P (M00006)
Glycolysis (Embden-Meyerhof pathway), glucose => pyruvate (M00001)
Proline biosynthesis, glutamate => proline (M00015)
Threonine biosynthesis, aspartate => homoserine => threonine (M00018)
Coenzyme A biosynthesis, pantothenate => CoA (M00120)
UDP-Glc biosynthesis, Glc => UDP-Glc (M00549)
Glycine cleavage system (M00621)
Galactose degradation, Leloir pathway, galactose => alpha-D-glucose-1P (M00632)
UDP-Gal biosynthesis, Gal => UDP-Gal (M00554)
F-type ATPase, prokaryotes and chloroplasts (M00157)
Phosphate acetyltransferase-acetate kinase pathway, acetyl-CoA => acetate (M00579)
Fatty acid biosynthesis, initiation (M00082)
Fatty acid biosynthesis, elongation (M00083)
Pyruvate oxidation, pyruvate => acetyl-CoA (M00307)
Pyrimidine deoxyribonucleotide biosynthesis, UDP => dTTP (M00938)
UDP-L-FucNAc biosynthesis, UDP-GlcNAc => UDP-L-FucNAc (M00923)
UDP-GlcNAc biosynthesis, prokaryotes, Fru-6P => UDP-GlcNAc (M00909)
Thiamine salvage pathway, HMP/HET => TMP (M00899)
UDP-MurNAc biosynthesis, Fru-6P => UDP-MurNAc (M00995)

[Related pathways]
Glycolysis / Gluconeogenesis; Citrate cycle (TCA cycle); Pentose phosphate pathway; Pentose and glucuronate interconversions; Fructose and mannose metabolism; Galactose metabolism; Ascorbate and aldarate metabolism; Fatty acid biosynthesis; Fatty acid degradation; Mycolic acid biosynthesis; Oxidative phosphorylation; Arginine biosynthesis; Purine metabolism; Pyrimidine metabolism; Alanine, aspartate and glutamate metabolism; Glycine, serine and threonine metabolism; Monobactam biosynthesis; Cysteine and methionine metabolism; Valine, leucine and isoleucine degradation; Valine, leucine and isoleucine biosynthesis; Lysine biosynthesis; Lysine degradation; Penicillin and cephalosporin biosynthesis; Arginine and proline metabolism; Carbapenem biosynthesis; Histidine metabolism; Tyrosine metabolism; Phenylalanine metabolism; Chlorocyclohexane and chlorobenzene degradation; Benzoate degradation; Tryptophan metabolism; Phenylalanine, tyrosine and tryptophan biosynthesis; Novobiocin biosynthesis; beta-Alanine metabolism; Taurine and hypotaurine metabolism; Selenocompound metabolism; Cyanoamino acid metabolism; D-Amino acid metabolism; Glutathione metabolism; Starch and sucrose metabolism; Other glycan degradation; Amino sugar and nucleotide sugar metabolism; Streptomycin biosynthesis; Biosynthesis of various nucleotide sugars; O-Antigen repeat unit biosynthesis; Exopolysaccharide biosynthesis; Peptidoglycan biosynthesis; Teichoic acid biosynthesis; Glycerolipid metabolism; Inositol phosphate metabolism; Glycerophospholipid metabolism; Sphingolipid metabolism; Pyruvate metabolism; Xylene degradation; Chloroalkane and chloroalkene degradation; Naphthalene degradation; Aminobenzoate degradation; Glyoxylate and dicarboxylate metabolism; Propanoate metabolism; Styrene degradation; Butanoate metabolism; One carbon pool by folate; Methane metabolism; Carbon fixation by Calvin cycle; Other carbon fixation pathways; Thiamine metabolism; Riboflavin metabolism; Vitamin B6 metabolism; Nicotinate and nicotinamide metabolism; Pantothenate and CoA biosynthesis; Biotin metabolism; Lipoic acid metabolism; Folate biosynthesis; Porphyrin metabolism; Terpenoid backbone biosynthesis; Nitrogen metabolism; Sulfur metabolism
